One subsystem of EMBL GEMs bacterium LF 3, a genome-scale metabolic model of bacterium LF 3: 23 reactions and 5 genes.
The model file names no subsystems; reactions are grouped by the subsystem or pathway that their identifiers have in BiGG, VMH, KEGG or MetaCyc, so a group may be only a fragment of its pathway.

1. Acetaldehyde reversible transport
   Acetaldehyde [extracellular space] ⇌ Acetaldehyde [cytosol]
   Genes: none (spontaneous)

2. Alanine-Sodium symporter
   L-Alanine [extracellular space] + Sodium [extracellular space] → L-Alanine [cytosol] + Sodium [cytosol]
   Genes: WP_032089603.1

3. D arabinose reversible transport
   D Arabinose [extracellular space] ⇌ D Arabinose [cytosol]

4. Benzoate transport (diffusion)
   Benzoate [extracellular space] ⇌ Benzoate [cytosol]
   Genes: none (spontaneous)

5. CO2 transporter via diffusion
   CO2 [extracellular space] ⇌ CO2 [cytosol]
   Genes: none (spontaneous)

6. Deoxyadenosine transport in via proton symport
   Deoxyadenosine [extracellular space] + H+ [extracellular space] → Deoxyadenosine [cytosol] + H+ [cytosol]

7. D lactate transport via proton symport
   H+ [extracellular space] + D-Lactate [extracellular space] ⇌ H+ [cytosol] + D-Lactate [cytosol]
   Genes: WP_032090321.1

8. Deoxyribose transport via ABC system
   ATP [cytosol] + H2O [cytosol] + Deoxyribose [extracellular space] → ADP [cytosol] + H+ [cytosol] + Phosphate [cytosol] + Deoxyribose [cytosol]

9. Ethanolamine transport via diffusion  extracellular
   Ethanolamine [extracellular space] ⇌ Ethanolamine [cytosol]

10. Guanine reversible transport via proton symport
   Guanine [extracellular space] + H+ [extracellular space] → Guanine [cytosol] + H+ [cytosol]
   Genes: WP_032090330.1

11. H2O transport via diffusion
   H2O [extracellular space] ⇌ H2O [cytosol]
   Genes: none (spontaneous)

12. H2St
   Hydrogen sulfide [extracellular space] ⇌ Hydrogen sulfide [cytosol]
   Genes: none (spontaneous)

13. Hypoxanthine reversible transport via proton symport
   H+ [extracellular space] + Hypoxanthine [extracellular space] → H+ [cytosol] + Hypoxanthine [cytosol]
   Genes: WP_032090330.1

14. Potassium reversible transport  via proton symport
   H+ [extracellular space] + Potassium [extracellular space] → H+ [cytosol] + Potassium [cytosol]
   Genes: WP_022001819.1

15. Lactose transport via proton symport
   H+ [extracellular space] + Lactose [extracellular space] ⇌ H+ [cytosol] + Lactose [cytosol]

16. Sodium proton antiporter  HNA is 11
   Sodium [cytosol] + H+ [extracellular space] → H+ [cytosol] + Sodium [extracellular space]
   Genes: WP_032089777.1

17. Ammonia reversible transport
   Ammonium [extracellular space] ⇌ Ammonium [cytosol]
   Genes: none (spontaneous)

18. NMN permease
   NMN [extracellular space] → NMN [cytosol]

19. NMN transport via NMN glycohydrolase, EC 3.2.2.14
   H2O [cytosol] + NMN [extracellular space] → H+ [cytosol] + Nicotinamide [cytosol] + Alpha-D-Ribose 5-phosphate [cytosol]

20. O2 transport  diffusion
   O2 [extracellular space] ⇌ O2 [cytosol]
   Genes: none (spontaneous)

21. Pantothenate reversible transport via proton symport
   H+ [extracellular space] + (R)-Pantothenate [extracellular space] ⇌ H+ [cytosol] + (R)-Pantothenate [cytosol]

22. Putrescine/ornithine antiporter
   Ornithine [cytosol] + Putrescine [extracellular space] ⇌ Putrescine [cytosol] + Ornithine [extracellular space]

23. Thiamine transport in via proton symport
   H+ [extracellular space] + Thiamin [extracellular space] → H+ [cytosol] + Thiamin [cytosol]

Genes: WP_032089603.1, WP_032090321.1, WP_032090330.1, WP_022001819.1, WP_032089777.1

Subsystem: Transport, extracellular